One subsystem of AGORA2 Bacillus cereus BDRD ST26, a genome-scale metabolic model of Bacillus cereus BDRD ST26, version 2.01: 3 reactions and 3 genes.

1. 2-Isopentenyl-diphosphate:ATP delta2-isopentenyltransferase
   ATP + Dimethylallyl diphosphate + H+ <=> Isopentenyladenosine-5-triphosphate + Diphosphate  (cytosol)
   Genes: BCERE0013_RS00120 or WP_002081846.1

2. 2-Isopentenyl-diphosphate:ADP delta2-isopentenyltransferase
   ADP + Dimethylallyl diphosphate + H+ <=> Isopnetenyladenosine-5-diphosphate + Diphosphate  (cytosol)
   Genes: BCERE0013_RS00120 or WP_002081846.1

3. Thiazole tautomerase (TenI)
   2-[(2R,5Z)-2-Carboxy-4-methylthiazol-5(2H)-ylidene]ethyl phosphate <=> 4-Methyl-5-[2-(phosphonooxy)ethyl]-1,3-thiazole-2-carboxylate  (cytosol)
   Genes: 526975.3.1534_3.peg

Subsystem: Zeatin biosynthesis